Model Exported from COBRA Toolbox (duartetorreserick/Genome-scale_metabolic_reconstruction): lotaustralin biosynthesis
Organism: an organism or community that the file does not name
7 reactions.
The model file names no subsystems; reactions are grouped by the subsystem or pathway that their identifiers have in BiGG, VMH, KEGG or MetaCyc, so a group may be only a fragment of its pathway.

1. CYP79D3 (RXN-9636)
   L-isoleucine + NADPH + oxygen -> NADP+ + N-hydroxy-L-isoleucine + H2O  (cytosol)

2. CYP79D3 (RXN-9638)
   N-hydroxy-L-isoleucine + NADPH + oxygen -> NADP+ + N,N-hydroxy-L-isoleucine + H2O  (cytosol)

3. L-isoleucine,NADPH:oxygen oxidoreductase (N-hydroxylating) (RXN-9639)
   N,N-hydroxy-L-isoleucine + H+ -> (1E,2S)-2-methylbutanal oxime + CO2 + H2O  (cytosol)

4. 2-methylbutanal oxime cis-trans isomerase (RXN-9640)
   (1E,2S)-2-methylbutanal oxime -> (1Z,2S)-2-methylbutanal oxime  (cytosol)

5. RXN-9641
   (1Z,2S)-2-methylbutanal oxime -> (2S)-methylbutanenitrile + H2O  (cytosol)

6. RXN-9642
   (2S)-methylbutanenitrile + NADPH + oxygen -> 2-hydroxy-2-methylbutanenitrile + NADP+ + H2O  (cytosol)

7. RXN-9643
   UDP-alpha-D-glucose + 2-hydroxy-2-methylbutanenitrile -> 2-hydroxy-2-methylbutyronitrile-beta-D-glucopyranoside + UDP + H+  (cytosol)